kegg_model (ArnaudBelcour/kegg2bipartitegraph): Ajmaline biosynthesis, geissoschizine => ajmaline
Organism: an organism or community that the file does not name
8 reactions and 8 genes.

- (19E)-Geissoschizine + [Reduced NADPH---hemoprotein reductase] + Oxygen → Polyneuridine aldehyde + [Oxidized NADPH---hemoprotein reductase] + 2 H2O in the cytosol. (19E)-geissoschizine:[oxidized NADPH---hemoprotein reductase] oxidoreductase (polyneuridine aldehyde forming), encoded by K27776.
- Polyneuridine aldehyde + H2O → 16-Epivellosimine + CO2 + Methanol in the cytosol. polyneuridine aldehyde hydrolase (decarboxylating), encoded by K08233.
- Acetyl-CoA + 16-Epivellosimine → CoA + Vinorine in the cytosol. acyl-CoA:16-epivellosimine O-acetyltransferase (cyclizing), encoded by K12694.
- Vinorine + [Reduced NADPH---hemoprotein reductase] + Oxygen → Vomilenine + [Oxidized NADPH---hemoprotein reductase] + H2O in the cytosol. vinorine,[reduced NADPH---hemoprotein reductase]:oxygen oxidoreductase (21alpha-hydroxylating), encoded by K22326.
- 17-O-Acetylnorajmaline + NADP+ → 1,2-Dihydrovomilenine + NADPH + H+ in the cytosol. 17-O-acetylnorajmaline:NADP+ oxidoreductase, encoded by K27778.
- 1,2-Dihydrovomilenine + NADP+ → Vomilenine + NADPH + H+ in the cytosol. (2R)-1,2-dihydrovomilenine:NADP+ oxidoreductase, encoded by K27777.
- 17-O-Acetylnorajmaline + H2O → Norajmaline + Acetate in the cytosol. 17-O-acetylnorajmaline O-acetylhydrolase, encoded by K21026.
- Norajmaline + S-Adenosyl-L-methionine → Ajmaline + S-Adenosyl-L-homocysteine in the cytosol. S-adenosyl-L-methionine:norajmaline N-methyltransferase, encoded by K27779.

Genes: K08233, K27776, K27777, K12694, K22326, K27778, K21026, K27779